Fatty acid biosynthesis in Microcystis aeruginosa PCC 9717
Subsystem of Microcystis_aeruginosa_PCC_9717_net_KBase_model (jackmeersman/ComputationalBiologyResearch), a genome-scale metabolic model of Microcystis aeruginosa PCC 9717. It holds 27 reactions and 36 genes.
The model file names no subsystems; reactions are grouped by the subsystem or pathway that their identifiers have in BiGG, VMH, KEGG or MetaCyc, so a group may be only a fragment of its pathway.

1. Dodecanoyl acyl carrier protein malonyl CoA C acyltransferasedecarboxylating oxoacyl and enoyl reducing, EC 1.3.1.9, 2.3.1.86
   NADH + 2 H+ + (2E)-Dodecenoyl-[acp] -> NAD + Dodecanoyl-ACP  (cytosol_0)
   Genes: kb|g.24957.CDS.2851

2. dodecanoyl acyl carrier protein malonyl acyl carrier protein C acyltransferase decarboxylating, EC 2.3.1.179, 2.3.1.180, 2.3.1.41
   Dodecanoyl-ACP + Malonyl-acyl-carrierprotein- -> CO2 + 3-oxotetradecanoyl-acp + ACP  (cytosol_0)
   Genes: ((kb|g.24957.CDS.2311 or kb|g.24957.CDS.3181) and (kb|g.24957.CDS.1545)) or ((kb|g.24957.CDS.3394))

3. 3R 3 Hydroxytetradecanoyl acyl carrier protein NADP oxidoreductase, EC 1.1.1.100, 2.3.1.85, 2.3.1.86
   NADP + HMA <-> NADPH + 3-oxotetradecanoyl-acp  (cytosol_0)
   Genes: kb|g.24957.CDS.799 or kb|g.24957.CDS.3691 or kb|g.24957.CDS.863 or kb|g.24957.CDS.3150 or kb|g.24957.CDS.3357 or kb|g.24957.CDS.2771 or kb|g.24957.CDS.2349

4. Acyl carrier protein acetyltransferase
   CoA + H+ + hexadecanoyl-acp <-> Palmitoyl-CoA + ACP  (cytosol_0)
   Genes: kb|g.24957.CDS.3263 or kb|g.24957.CDS.1149 or kb|g.24957.CDS.3987

5. Malonyl CoA acyl carrier protein S malonyltransferase, EC 2.3.1.39, 2.3.1.85, 2.3.1.86
   H+ + Malonyl-CoA + ACP <-> CoA + Malonyl-acyl-carrierprotein-  (cytosol_0)
   Genes: kb|g.24957.CDS.3987 or kb|g.24957.CDS.3263 or kb|g.24957.CDS.1149

6. butyryl acyl carrier protein malonyl acyl carrier protein C acyltransferase decarboxylating, EC 2.3.1.179, 2.3.1.180, 2.3.1.41
   Butyryl-ACP + Malonyl-acyl-carrierprotein- -> CO2 + 3-Oxohexanoyl-[acp] + ACP  (cytosol_0)
   Genes: ((kb|g.24957.CDS.2311 or kb|g.24957.CDS.3181) and (kb|g.24957.CDS.1545)) or ((kb|g.24957.CDS.3394))

7. (3R)-3-Hydroxyhexanoyl-[acyl-carrier-protein]:NADP+ oxidoreductase, EC 1.1.1.100, 2.3.1.85, 2.3.1.86
   NADP + D-3-Hydroxyhexanoyl-[acp] <-> NADPH + 3-Oxohexanoyl-[acp]  (cytosol_0)
   Genes: kb|g.24957.CDS.799 or kb|g.24957.CDS.3691 or kb|g.24957.CDS.863 or kb|g.24957.CDS.3150 or kb|g.24957.CDS.3357 or kb|g.24957.CDS.2349 or kb|g.24957.CDS.2771

8. acetyl-CoA:[acyl-carrier-protein] S-acetyltransferase, EC 2.3.1.179, 2.3.1.180, 2.3.1.38
   Acetyl-CoA + ACP <-> CoA + Acetyl-ACP  (cytosol_0)
   Genes: (kb|g.24957.CDS.1545) and (kb|g.24957.CDS.3181 or kb|g.24957.CDS.2311)

9. Acyl acyl carrier protein malonyl acyl carrier protein C acyltransferase decarboxylating, EC 2.3.1.179, 2.3.1.180, 2.3.1.41
   Malonyl-acyl-carrierprotein- + Acetyl-ACP -> CO2 + Acetoacetyl-ACP + ACP  (cytosol_0)
   Genes: ((kb|g.24957.CDS.2311 or kb|g.24957.CDS.3181) and (kb|g.24957.CDS.1545)) or ((kb|g.24957.CDS.3394))

10. (3R)-3-Hydroxybutanoyl-[acyl-carrier protein]:NADP+ oxidoreductase, EC 1.1.1.100, 2.3.1.85, 2.3.1.86
   NADP + (R)-3-Hydroxybutanoyl-[acyl-carrier protein] <-> NADPH + Acetoacetyl-ACP  (cytosol_0)
   Genes: kb|g.24957.CDS.2771 or kb|g.24957.CDS.2349 or kb|g.24957.CDS.863 or kb|g.24957.CDS.3357 or kb|g.24957.CDS.3691 or kb|g.24957.CDS.3150 or kb|g.24957.CDS.799

11. hexanoyl acyl carrier protein malonyl acyl carrier protein C acyltransferase decarboxylating, EC 2.3.1.179, 2.3.1.180, 2.3.1.41
   H+ + Hexanoyl-ACP + Malonyl-acyl-carrierprotein- -> CO2 + 3-oxooctanoyl-acp + ACP  (cytosol_0)
   Genes: ((kb|g.24957.CDS.1545) and (kb|g.24957.CDS.3181 or kb|g.24957.CDS.2311)) or ((kb|g.24957.CDS.3394))

12. (3R)-3-Hydroxyoctanoyl-[acyl-carrier-protein]:NADP+ oxidoreductase, EC 1.1.1.100, 2.3.1.85, 2.3.1.86
   NADP + (R)-3-Hydroxyoctanoyl-[acyl-carrier protein] <-> NADPH + H+ + 3-oxooctanoyl-acp  (cytosol_0)
   Genes: kb|g.24957.CDS.2349 or kb|g.24957.CDS.2771 or kb|g.24957.CDS.799 or kb|g.24957.CDS.3150 or kb|g.24957.CDS.863 or kb|g.24957.CDS.3691 or kb|g.24957.CDS.3357

13. Decanoyl acyl carrier protein malonyl acyl carrier protein C acyltransferase decarboxylating, EC 2.3.1.179, 2.3.1.180, 2.3.1.41
   Decanoyl-ACP + Malonyl-acyl-carrierprotein- -> CO2 + 3-oxododecanoyl-acp + ACP  (cytosol_0)
   Genes: ((kb|g.24957.CDS.2311 or kb|g.24957.CDS.3181) and (kb|g.24957.CDS.1545)) or ((kb|g.24957.CDS.3394))

14. (3R)-3-Hydroxydodecanoyl-[acyl-carrier-protein]:NADP+ oxidoreductase, EC 1.1.1.100, 2.3.1.85, 2.3.1.86
   NADP + D-3-Hydroxydodecanoyl-[acp] <-> NADPH + 3-oxododecanoyl-acp  (cytosol_0)
   Genes: kb|g.24957.CDS.2771 or kb|g.24957.CDS.2349 or kb|g.24957.CDS.863 or kb|g.24957.CDS.3691 or kb|g.24957.CDS.3357 or kb|g.24957.CDS.3150 or kb|g.24957.CDS.799

15. Tetradecanoyl acyl carrier protein malonyl acyl carrier protein C acyltransferase decarboxylating, EC 2.3.1.179, 2.3.1.180, 2.3.1.41
   Myristoyl-ACP + Malonyl-acyl-carrierprotein- -> CO2 + 3-oxohexadecanoyl-acp + ACP  (cytosol_0)
   Genes: ((kb|g.24957.CDS.3181 or kb|g.24957.CDS.2311) and (kb|g.24957.CDS.1545)) or ((kb|g.24957.CDS.3394))

16. (3R)-3-Hydroxypalmitoyl-[acyl-carrier-protein]:NADP+ oxidoreductase, EC 1.1.1.100, 2.3.1.85, 2.3.1.86
   NADP + R-3-hydroxypalmitoyl-acyl-carrierprotein- <-> NADPH + 3-oxohexadecanoyl-acp  (cytosol_0)
   Genes: kb|g.24957.CDS.2771 or kb|g.24957.CDS.2349 or kb|g.24957.CDS.863 or kb|g.24957.CDS.3150 or kb|g.24957.CDS.3691 or kb|g.24957.CDS.3357 or kb|g.24957.CDS.799

17. Octanoyl acyl carrier protein malonyl acyl carrier protein C acyltransferase decarboxylating, EC 2.3.1.179, 2.3.1.180, 2.3.1.41
   Octanoyl-ACP + Malonyl-acyl-carrierprotein- -> CO2 + 3-oxodecanoyl-acp + ACP  (cytosol_0)
   Genes: ((kb|g.24957.CDS.2311 or kb|g.24957.CDS.3181) and (kb|g.24957.CDS.1545)) or ((kb|g.24957.CDS.3394))

18. (3R)-3-Hydroxydecanoyl-[acyl-carrier-protein]:NADP+ oxidoreductase, EC 1.1.1.100, 2.3.1.85, 2.3.1.86
   NADP + (R)-3-Hydroxydecanoyl-[acyl-carrier protein] <-> NADPH + H+ + 3-oxodecanoyl-acp  (cytosol_0)
   Genes: kb|g.24957.CDS.2349 or kb|g.24957.CDS.2771 or kb|g.24957.CDS.863 or kb|g.24957.CDS.3691 or kb|g.24957.CDS.3150 or kb|g.24957.CDS.3357 or kb|g.24957.CDS.799

19. Decanoyl acyl carrier protein malonyl CoA C acyltransferasedecarboxylating oxoacyl and enoyl reducing, EC 1.3.1.9, 2.3.1.86
   NADH + 2 H+ + (2E)-Decenoyl-[acp] -> NAD + Decanoyl-ACP  (cytosol_0)
   Genes: kb|g.24957.CDS.2851

20. Butyryl acyl carrier protein malonyl CoA C acyltransferasedecarboxylating oxoacyl and enoyl reducing, EC 1.3.1.9, 2.3.1.86
   NADH + 2 H+ + But-2-enoyl-[acyl-carrier protein] -> NAD + Butyryl-ACP  (cytosol_0)
   Genes: kb|g.24957.CDS.2851

21. rxn07579, EC 1.3.1.-, 1.3.1.9
   NADH + H+ + (2E)-Octadecenoyl-[acp] <-> NAD + Stearoyl-[acyl-carrier protein]  (cytosol_0)
   Genes: kb|g.24957.CDS.2851

22. Octanoyl acyl carrier protein malonyl CoA C acyltransferasedecarboxylating oxoacyl and enoyl reducing, EC 1.3.1.9, 2.3.1.86
   NADH + H+ + (2E)-Octenoyl-[acp] -> NAD + Octanoyl-ACP  (cytosol_0)
   Genes: kb|g.24957.CDS.2851

23. Palmitate:CoA ligase (AMP-forming), EC 6.2.1.3
   ATP + CoA + Palmitate -> PPi + AMP + H+ + Palmitoyl-CoA  (cytosol_0)
   Genes: kb|g.24957.CDS.5241 or kb|g.24957.CDS.3364 or kb|g.24957.CDS.3332 or kb|g.24957.CDS.1483 or kb|g.24957.CDS.3199 or kb|g.24957.CDS.3467 or kb|g.24957.CDS.3082 or kb|g.24957.CDS.1891 or kb|g.24957.CDS.3746 or kb|g.24957.CDS.1131 or kb|g.24957.CDS.5528 or kb|g.24957.CDS.3481 or kb|g.24957.CDS.3200 or kb|g.24957.CDS.1307 or kb|g.24957.CDS.3508 or kb|g.24957.CDS.3800 or kb|g.24957.CDS.3133 or kb|g.24957.CDS.3304 or kb|g.24957.CDS.1111 or kb|g.24957.CDS.2105

24. Acetyl-CoA:carbon-dioxide ligase (ADP-forming), EC 6.4.1.2
   ATP + Acetyl-CoA + H2CO3 <-> ADP + Phosphate + H+ + Malonyl-CoA  (cytosol_0)
   Genes: kb|g.24957.CDS.5154

25. Hexadecanoyl acyl carrier protein malonyl CoA C acyltransferasedecarboxylating oxoacyl and enoyl reducing, EC 1.3.1.9, 2.3.1.86
   NADH + H+ + (2E)-Hexadecenoyl-[acp] -> NAD + hexadecanoyl-acp  (cytosol_0)
   Genes: kb|g.24957.CDS.2851

26. Tetradecanoyl acyl carrier protein malonyl CoA C acyltransferasedecarboxylating oxoacyl and enoyl reducing, EC 1.3.1.9, 2.3.1.86
   NADH + 2 H+ + (2E)-Tetradecenoyl-[acp] -> NAD + Myristoyl-ACP  (cytosol_0)
   Genes: kb|g.24957.CDS.2851

27. Hexanoyl acyl carrier protein malonyl CoA C acyltransferasedecarboxylating oxoacyl and enoyl reducing, EC 1.3.1.9, 2.3.1.86
   NADH + H+ + (2E)-Hexenoyl-[acp] -> NAD + Hexanoyl-ACP  (cytosol_0)
   Genes: kb|g.24957.CDS.2851

Genes: kb|g.24957.CDS.2311, kb|g.24957.CDS.3181, kb|g.24957.CDS.1545, kb|g.24957.CDS.3394, kb|g.24957.CDS.2851, kb|g.24957.CDS.3263, kb|g.24957.CDS.1149, kb|g.24957.CDS.3987, kb|g.24957.CDS.2771, kb|g.24957.CDS.2349, kb|g.24957.CDS.863, kb|g.24957.CDS.3150, kb|g.24957.CDS.3691, kb|g.24957.CDS.3357, kb|g.24957.CDS.799, kb|g.24957.CDS.5241, kb|g.24957.CDS.3364, kb|g.24957.CDS.3332, kb|g.24957.CDS.1483, kb|g.24957.CDS.3199, kb|g.24957.CDS.3467, kb|g.24957.CDS.3082, kb|g.24957.CDS.1891, kb|g.24957.CDS.3746, kb|g.24957.CDS.1131, kb|g.24957.CDS.5528, kb|g.24957.CDS.3481, kb|g.24957.CDS.3200, kb|g.24957.CDS.1307, kb|g.24957.CDS.3508, kb|g.24957.CDS.3800, kb|g.24957.CDS.3133, kb|g.24957.CDS.3304, kb|g.24957.CDS.1111, kb|g.24957.CDS.2105, kb|g.24957.CDS.5154